1232659.5 (emmamglass/Bacterial_Pathogens_GENRE_Database): Starch and sucrose metabolism
Organism: Haemophilus influenzae 2019
17 reactions and 17 genes.
The model file names no subsystems; reactions are grouped by the subsystem or pathway that their identifiers have in BiGG, VMH, KEGG or MetaCyc, so a group may be only a fragment of its pathway.
Identifiers like tpi:TREPR_1328 are KEGG genes, often of other species, which seem to stand in for this genome's matching genes.

reaction | equation | compartment | EC | gene rule | PMID
rxn15194_c: D-xylose xylohydrolase | H2O → beta-D-Xylose | cytosol | 3.2.1.37 | tpi:TREPR_1328 or hol:HORIV_58920 | -
rxn38824_c: UDP glucuronic epimerase | UDPglucuronate ⇌ UDPgalacturonate | cytosol | 5.1.3.6 | deo:CAY53_10930 | -
rxn11965_c: rxn11965 | TRHL + Protein N-pros-phosphohistidine ⇌ Trehalose 6-phosphate + Protein histidine | cytosol | 2.7.1.69 | hik:HifGL_001388 | -
rxn15073_c: Alpha,Alpha-Trehalose-6-Phosphate Phosphoglucohydrolase | H2O + Trehalose 6-phosphate ⇌ ALPHA-D-GLUCOSE + 6-O-phosphonato-alpha-D-glucopyranose | cytosol | 3.2.1.122 | elp:P12B_c3817 | -
rxn32595_c: maltose glucohydrolase | H2O + Maltose ⇌ 2 ALPHA-D-GLUCOSE | cytosol | 3.2.1.20 | rhey:FEE42_11795 or hik:HifGL_001553 | -
rxn28256_c: R06088 | H2O + Sucrose ⇌ FRUCTOSE + ALPHA-D-GLUCOSE | cytosol | 3.2.1.20, 3.2.1.26, 3.2.1.48 | rhey:FEE42_11795 or hik:HifGL_001553 | -
rxn15075_c: Maltose-6'-phosphate 6-phosphoglucohydrolase | H2O + maltose-6-phosphate ⇌ ALPHA-D-GLUCOSE + 6-O-phosphonato-alpha-D-glucopyranose | cytosol | 3.2.1.122 | elp:P12B_c3817 | -
rxn15449_c: Protein-N(pai)-phosphohistidine:sugar N(pai)-phosphotransferase | Maltose + Protein N-pros-phosphohistidine ⇌ maltose-6-phosphate + Protein histidine | cytosol | 2.7.1.69 | hik:HifGL_001388 | -
rxn06403_c: D-Glucoside glucohydrolase | D-Glucoside + H2O ⇌ D-Glucose + ROH | cytosol | 3.2.1.21 | now:GBF35_11770 or noa:BKM31_32915 | -
rxn34307_c: Glycoside Hydrolase Family 77 Protein, Located In Cytosol | Maltose ⇌ D-Glucose + Amylose | cytosol | 2.4.1.25 | hit:NTHI1810 | -
rxn31426_c: 1,4-alpha-D-Glucan:orthophosphate alpha-D-glucosyltransferase | Glucose-1-phosphate + Amylose ⇌ Starch + Phosphate | cytosol | 2.4.1.1 | hit:NTHI1810 or hia:H733_1097 or hin:HI1361 | -
rxn33580_c: Cellobiose Glucohydrolase | CELB + H2O ⇌ 2 beta-D-Glucose | cytosol | 3.2.1.21 | now:GBF35_11770 or noa:BKM31_32915 | -
rxn37973_c: 1,4-alpha-D-glucan glucohydrolase | H2O → beta-D-Glucose | cytosol | 3.2.1.21, 3.2.1.3 | now:GBF35_11770 or noa:BKM31_32915 | -
rxn05800_c: UDP-glucose:glycogen 4-alpha-D-glucosyltransferase | UDP → UDP-glucose | cytosol | 2.4.1.11, 2.4.1.12, 2.4.1.168 | pgo:FSB84_11040 or lxl:KDY119_03249 | -
rxn19776_c: Adenosine Diphosphate Glucose Pyrophosphorylase | ATP + Glucose-1-phosphate → PPi + ADPglucose | cytosol | 2.7.7.27 | hik:HifGL_001151 | -
rxn01967_c: beta-D-Glucose 1-phosphate 1,6-phosphomutase | beta-D-Glucose 1-phosphate ⇌ beta-D-Glucose 6-phosphate | cytosol | 5.4.2.6 | mgk:FSB76_05380 | -
rxn31919_c: Sucrose-Phosphatase | 6-Phosphosucrose + H2O → Phosphate + Sucrose | cytosol | 3.1.3.24 | nhl:Nhal_2558 | -